Biosynthesis of cofactors - Methyloceanibacter caenitepidi (part 1 of 2)
KEGG pathway mcg01240
Organism: Methyloceanibacter caenitepidi (Prokaryotes > Bacteria > Alphaproteobacteria > Methyloceanibacter)
Derived from the reference map by orthology, which does not show that the pathway is active here.
Only part of this genome's gene assignments is listed here.
Class: Pathway map

## Pimeloyl-ACP biosynthesis, BioC-BioH pathway, malonyl-ACP => pimeloyl-ACP (module M00572, complete in this genome)
(1) Malonyl-[acyl-carrier protein] => Malonyl-[acp] methyl ester. S-Adenosyl-L-methionine + Malonyl-[acyl-carrier protein] <=> S-Adenosyl-L-homocysteine + Malonyl-[acp] methyl ester (R09543, EC 2.1.1.197). Catalysed by malonyl-CoA O-methyltransferase: GL4_1637.
(2) Malonyl-[acp] methyl ester => 3-Ketoglutaryl-[acp] methyl ester. Malonyl-[acp] methyl ester + Malonyl-[acyl-carrier protein] <=> 3-Ketoglutaryl-[acp] methyl ester + CO2 + Acyl-carrier protein (R10115, EC 2.3.1.179, 2.3.1.41). Catalysed by 3-oxoacyl-[acyl-carrier-protein] synthase I: GL4_0697; 3-oxoacyl-[acyl-carrier-protein] synthase II: GL4_2163.
(3) 3-Ketoglutaryl-[acp] methyl ester => 3-Hydroxyglutaryl-[acp] methyl ester. Reaction R10116.
(4) 3-Hydroxyglutaryl-[acp] methyl ester => Enoylglutaryl-[acp] methyl ester. 3-Hydroxyglutaryl-[acp] methyl ester <=> Enoylglutaryl-[acp] methyl ester + H2O (R10117, EC 4.2.1.59). Catalysed by 3-hydroxyacyl-[acyl-carrier-protein] dehydratase: GL4_2100.
(5) Enoylglutaryl-[acp] methyl ester => Glutaryl-[acp] methyl ester. Reaction R10118.
(6) Glutaryl-[acp] methyl ester => 3-Ketopimeloyl-[acp] methyl ester. Glutaryl-[acp] methyl ester + Malonyl-[acyl-carrier protein] <=> 3-Ketopimeloyl-[acp] methyl ester + CO2 + Acyl-carrier protein (R10119, EC 2.3.1.179, 2.3.1.41). Catalysed by 3-oxoacyl-[acyl-carrier-protein] synthase I: GL4_0697; 3-oxoacyl-[acyl-carrier-protein] synthase II: GL4_2163.
(7) 3-Ketopimeloyl-[acp] methyl ester => 3-Hydroxypimeloyl-[acp] methyl ester. Reaction R10120.
(8) 3-Hydroxypimeloyl-[acp] methyl ester => Enoylpimeloyl-[acp] methyl ester. 3-Hydroxypimeloyl-[acp] methyl ester <=> Enoylpimeloyl-[acp] methyl ester + H2O (R10121, EC 4.2.1.59). Catalysed by 3-hydroxyacyl-[acyl-carrier-protein] dehydratase: GL4_2100.
(9) Enoylpimeloyl-[acp] methyl ester => Pimeloyl-[acyl-carrier protein] methyl ester. Reaction R10122.
(10) Pimeloyl-[acyl-carrier protein] methyl ester => Pimeloyl-[acyl-carrier protein]. Pimeloyl-[acyl-carrier protein] methyl ester + H2O <=> Pimeloyl-[acyl-carrier protein] + Methanol (R09725, EC 3.1.1.85). Catalysed by pimeloyl-[acyl-carrier protein] methyl ester esterase: GL4_1636.

## Pyrimidine ribonucleotide biosynthesis, UMP => UDP/UTP,CDP/CTP (module M00052, complete in this genome)
(1) UMP <=> UDP. ATP + UMP <=> ADP + UDP (R00158, EC 2.7.4.22). Catalysed by uridylate kinase: GL4_2092.
(2) UDP <=> UTP. ATP + UDP <=> ADP + UTP (R00156, EC 2.7.4.6). Catalysed by nucleoside-diphosphate kinase: GL4_2419.
(3) UTP => CTP. ATP + UTP + Ammonia <=> ADP + Orthophosphate + CTP (R00571, EC 6.3.4.2). Catalysed by CTP synthase: GL4_2119. Alternatively: ATP + UTP + L-Glutamine + H2O <=> ADP + Orthophosphate + CTP + L-Glutamate (R00573, EC 6.3.4.2). Catalysed by CTP synthase: GL4_2119.
(4) CTP <=> CDP. ATP + CDP <=> ADP + CTP (R00570, EC 2.7.4.6). Catalysed by nucleoside-diphosphate kinase: GL4_2419.

## NAD biosynthesis, aspartate => quinolinate => NAD (module M00115, complete in this genome)
(1) L-Aspartate => Iminoaspartate. L-Aspartate + Oxygen <=> Iminoaspartate + Hydrogen peroxide (R00481, EC 1.4.3.16). Catalysed by L-aspartate oxidase: GL4_1050.
(2) Iminoaspartate => Quinolinate. Quinolinate + 2 H2O + Orthophosphate <=> Iminoaspartate + Glycerone phosphate (R04292, EC 2.5.1.72). Catalysed by quinolinate synthase: GL4_1051.
(3) Quinolinate => Nicotinate D-ribonucleotide. Nicotinate D-ribonucleotide + Diphosphate + CO2 <=> Quinolinate + 5-Phospho-alpha-D-ribose 1-diphosphate (R03348, EC 2.4.2.19). Catalysed by nicotinate-nucleotide pyrophosphorylase (carboxylating): GL4_1049.
(4) Nicotinate D-ribonucleotide => Deamino-NAD+. ATP + Nicotinate D-ribonucleotide <=> Diphosphate + Deamino-NAD+ (R03005, EC 2.7.7.18). Catalysed by nicotinate-nucleotide adenylyltransferase: GL4_0124.
(5) Deamino-NAD+ => NAD+. ATP + Deamino-NAD+ + Ammonia <=> AMP + Diphosphate + NAD+ (R00189, EC 6.3.1.5). Catalysed by NAD+ synthase: GL4_2472.

## Pantothenate biosynthesis, valine/L-aspartate => pantothenate (module M00119, complete in this genome)
(1) L-Valine <=> 3-Methyl-2-oxobutanoic acid. L-Valine + 2-Oxoglutarate <=> 3-Methyl-2-oxobutanoic acid + L-Glutamate (R01214, EC 2.6.1.42). Catalysed by branched-chain amino acid aminotransferase: GL4_2687.
(2) 3-Methyl-2-oxobutanoic acid => 2-Dehydropantoate. 5,10-Methylenetetrahydrofolate + 3-Methyl-2-oxobutanoic acid + H2O <=> Tetrahydrofolate + 2-Dehydropantoate (R01226, EC 2.1.2.11). Catalysed by 3-methyl-2-oxobutanoate hydroxymethyltransferase: GL4_2424.
(3) 2-Dehydropantoate => (R)-Pantoate. (R)-Pantoate + NADP+ <=> 2-Dehydropantoate + NADPH + H+ (R02472, EC 1.1.1.169). Catalysed by 2-dehydropantoate 2-reductase: GL4_2703.
(4) New starting compound: L-Aspartate => beta-Alanine. L-Aspartate <=> beta-Alanine + CO2 (R00489, EC 4.1.1.11). Catalysed by aspartate 1-decarboxylase: GL4_1529.
(5) (R)-Pantoate + beta-Alanine => Pantothenate. ATP + (R)-Pantoate + beta-Alanine <=> AMP + Diphosphate + Pantothenate (R02473, EC 6.3.2.1). Catalysed by pantoate--beta-alanine ligase: GL4_2241.

## Coenzyme A biosynthesis, pantothenate => CoA (module M00120, complete in this genome)
(1) Pantothenate => D-4'-Phosphopantothenate. ATP + Pantothenate <=> ADP + D-4'-Phosphopantothenate (R03018, EC 2.7.1.33). Catalysed by type I pantothenate kinase: GL4_0297.
(2) D-4'-Phosphopantothenate => (R)-4'-Phosphopantothenoyl-L-cysteine. CTP + D-4'-Phosphopantothenate + L-Cysteine <=> CMP + Diphosphate + (R)-4'-Phosphopantothenoyl-L-cysteine (R04231, EC 6.3.2.5). Catalysed by phosphopantothenoylcysteine decarboxylase / phosphopantothenate---cysteine ligase: GL4_0689.
(3) (R)-4'-Phosphopantothenoyl-L-cysteine => Pantetheine 4'-phosphate. (R)-4'-Phosphopantothenoyl-L-cysteine <=> Pantetheine 4'-phosphate + CO2 (R03269, EC 4.1.1.36). Catalysed by phosphopantothenoylcysteine decarboxylase / phosphopantothenate---cysteine ligase: GL4_0689.
(4) Pantetheine 4'-phosphate => Dephospho-CoA. ATP + Pantetheine 4'-phosphate <=> Diphosphate + Dephospho-CoA (R03035, EC 2.7.7.3). Catalysed by pantetheine-phosphate adenylyltransferase: GL4_1879.
(5) Dephospho-CoA => CoA. ATP + Dephospho-CoA <=> ADP + CoA (R00130, EC 2.7.1.24). Catalysed by dephospho-CoA kinase: GL4_0318.

## Biotin biosynthesis, pimeloyl-ACP/CoA => biotin (module M00123, complete in this genome)
(1) Pimeloyl-[acyl-carrier protein] => 8-Amino-7-oxononanoate. Pimeloyl-[acyl-carrier protein] + L-Alanine <=> 8-Amino-7-oxononanoate + Acyl-carrier protein + CO2 (R10124, EC 2.3.1.47). Catalysed by 8-amino-7-oxononanoate synthase: GL4_1635.
(2) New starting compound: Pimeloyl-CoA => 8-Amino-7-oxononanoate. Pimeloyl-CoA + L-Alanine <=> 8-Amino-7-oxononanoate + CoA + CO2 (R03210, EC 2.3.1.47). Catalysed by 8-amino-7-oxononanoate synthase: GL4_1635.
(3) 8-Amino-7-oxononanoate => 7,8-Diaminononanoate. S-Adenosyl-L-methionine + 8-Amino-7-oxononanoate <=> S-Adenosyl-4-methylthio-2-oxobutanoate + 7,8-Diaminononanoate (R03231, EC 2.6.1.62). Catalysed by adenosylmethionine---8-amino-7-oxononanoate aminotransferase: GL4_1638.
(4) 7,8-Diaminononanoate => Dethiobiotin. ATP + 7,8-Diaminononanoate + CO2 <=> ADP + Orthophosphate + Dethiobiotin (R03182, EC 6.3.3.3). Catalysed by dethiobiotin synthetase: GL4_1639.
(5) Dethiobiotin => Biotin. Dethiobiotin + Sulfur donor + 2 S-Adenosyl-L-methionine + 2 e- + 2 H+ <=> Biotin + 2 L-Methionine + 2 5'-Deoxyadenosine (R01078, EC 2.8.1.6). Catalysed by biotin synthase: GL4_1634.

## Adenine ribonucleotide biosynthesis, IMP => ADP,ATP (module M00049, complete in this genome)
(1) IMP => N6-(1,2-Dicarboxyethyl)-AMP. GTP + IMP + L-Aspartate <=> GDP + Orthophosphate + N6-(1,2-Dicarboxyethyl)-AMP (R01135, EC 6.3.4.4). Catalysed by adenylosuccinate synthase: GL4_2992.
(2) N6-(1,2-Dicarboxyethyl)-AMP => AMP. N6-(1,2-Dicarboxyethyl)-AMP <=> Fumarate + AMP (R01083, EC 4.3.2.2). Catalysed by adenylosuccinate lyase: GL4_1707.
(3) AMP => ADP. ATP + AMP <=> 2 ADP (R00127, EC 2.7.4.3). Catalysed by adenylate kinase: GL4_2287.
(4) ADP => ATP. ATP + NDP <=> ADP + Nucleoside triphosphate (R00331, EC 2.7.4.6). Catalysed by nucleoside-diphosphate kinase: GL4_2419.

## C1-unit interconversion, prokaryotes (module M00140, complete in this genome)
(1) Tetrahydrofolate => 5,10-Methylenetetrahydrofolate. 5,10-Methylenetetrahydrofolate + Glycine + H2O <=> Tetrahydrofolate + L-Serine (R00945, EC 2.1.2.1). Catalysed by glycine hydroxymethyltransferase: GL4_1969.
(2) 5,10-Methylenetetrahydrofolate <=> 5,10-Methenyltetrahydrofolate. 5,10-Methylenetetrahydrofolate + NADP+ <=> 5,10-Methenyltetrahydrofolate + NADPH (R01220, EC 1.5.1.5). Catalysed by methylenetetrahydrofolate/methylenetetrahydromethanopterin dehydrogenase (NADP+): GL4_3376.
(3) 5,10-Methenyltetrahydrofolate <=> 10-Formyltetrahydrofolate. 5,10-Methenyltetrahydrofolate + H2O <=> 10-Formyltetrahydrofolate + H+ (R01655, EC 3.5.4.9). Catalysed by methenyltetrahydrofolate cyclohydrolase: GL4_3375.
(4) 10-Formyltetrahydrofolate => Tetrahydrofolate. Tetrahydrofolate + Formate + ATP <=> ADP + Orthophosphate + 10-Formyltetrahydrofolate (R00943, EC 6.3.4.3). Catalysed by formate--tetrahydrofolate ligase: GL4_3380.

## Lipoic acid biosynthesis, plants and bacteria, octanoyl-ACP => dihydrolipoyl-E2/H (module M00881, complete in this genome)
(1) Octanoyl-[acp] => [Lipoyl-carrier protein E2]-N6-octanoyl-L-lysine. Octanoyl-[acp] + Lipoyl-carrier protein E2 <=> [Lipoyl-carrier protein E2]-N6-octanoyl-L-lysine + Acyl-carrier protein (R12427, EC 2.3.1.181). Catalysed by lipoyl(octanoyl) transferase: GL4_2261.
(2) [Lipoyl-carrier protein E2]-N6-octanoyl-L-lysine => Enzyme N6-(dihydrolipoyl)lysine. [Lipoyl-carrier protein E2]-N6-octanoyl-L-lysine + [Fe-S] cluster scaffold protein carrying a [4Fe-4S]2+ cluster + 2 S-Adenosyl-L-methionine + 2 Reduced [2Fe-2S] ferredoxin + 8 H+ <=> Enzyme N6-(dihydrolipoyl)lysine + [Fe-S] cluster scaffold protein + 2 Hydrogen sulfide + 4 Fe2+ + 2 L-Methionine + 2 5'-Deoxyadenosine + 2 Oxidized [2Fe-2S] ferredoxin (R12423, EC 2.8.1.8). Catalysed by lipoyl synthase: GL4_2141.
(3) From the substrate of step 1: Octanoyl-[acp] => [Glycine cleavage system H]-N6-octanoyl-L-lysine. Octanoyl-[acp] + Glycine cleavage system H <=> [Glycine cleavage system H]-N6-octanoyl-L-lysine + Acyl-carrier protein (R12428, EC 2.3.1.181). Catalysed by lipoyl(octanoyl) transferase: GL4_2261.
(4) [Glycine cleavage system H]-N6-octanoyl-L-lysine => Dihydrolipoylprotein. [Glycine cleavage system H]-N6-octanoyl-L-lysine + [Fe-S] cluster scaffold protein carrying a [4Fe-4S]2+ cluster + 2 S-Adenosyl-L-methionine + 2 Reduced [2Fe-2S] ferredoxin + 8 H+ <=> Dihydrolipoylprotein + [Fe-S] cluster scaffold protein + 2 Hydrogen sulfide + 4 Fe2+ + 2 L-Methionine + 2 5'-Deoxyadenosine + 2 Oxidized [2Fe-2S] ferredoxin (R12424, EC 2.8.1.8). Catalysed by lipoyl synthase: GL4_2141.

## Glutathione biosynthesis, glutamate => glutathione (module M00118, complete in this genome)
(1) L-Glutamate => gamma-L-Glutamyl-L-cysteine. ATP + L-Glutamate + L-Cysteine <=> ADP + Orthophosphate + gamma-L-Glutamyl-L-cysteine (R00894, EC 6.3.2.2). Catalysed by glutamate---cysteine ligase: GL4_0981.
(2) gamma-L-Glutamyl-L-cysteine => Glutathione. ATP + gamma-L-Glutamyl-L-cysteine + Glycine <=> ADP + Orthophosphate + Glutathione (R00497, EC 6.3.2.3). Catalysed by glutathione synthase: GL4_0458.

## Cobalamin biosynthesis, anaerobic, uroporphyrinogen III => sirohydrochlorin => cobyrinate a,c-diamide (module M00924, partly present)
(1) Uroporphyrinogen III => Precorrin 2. 2 S-Adenosyl-L-methionine + Uroporphyrinogen III <=> 2 S-Adenosyl-L-homocysteine + Precorrin 2 (R03194, EC 2.1.1.107). Catalysed by uroporphyrin-III C-methyltransferase / precorrin-2 dehydrogenase / sirohydrochlorin ferrochelatase: GL4_0883.
(2) Precorrin 2 => Sirohydrochlorin. Precorrin 2 + NAD+ <=> Sirohydrochlorin + NADH + H+ (R03947, EC 1.3.1.76). Catalysed by uroporphyrin-III C-methyltransferase / precorrin-2 dehydrogenase / sirohydrochlorin ferrochelatase: GL4_0883.
(3) Sirohydrochlorin => Cobalt-sirohydrochlorin. Reaction R05807.
(4) Cobalt-sirohydrochlorin => Cobalt-factor III. Cobalt-sirohydrochlorin + S-Adenosyl-L-methionine <=> Cobalt-factor III + S-Adenosyl-L-homocysteine (R05808, EC 2.1.1.151). Catalysed by precorrin-2/cobalt-factor-2 C20-methyltransferase: GL4_0402.
(5) Cobalt-factor III => Cobalt-precorrin 4. S-Adenosyl-L-methionine + Cobalt-factor III + Reduced acceptor <=> S-Adenosyl-L-homocysteine + Cobalt-precorrin 4 + Acceptor (R11580, EC 2.1.1.272). Catalysed by precorrin-3B C17-methyltransferase / cobalt-factor III methyltransferase: GL4_0401.
(6) Cobalt-precorrin 4 => Cobalt-precorrin 5A. Cobalt-precorrin 4 + S-Adenosyl-L-methionine <=> Cobalt-precorrin 5A + S-Adenosyl-L-homocysteine (R05810, EC 2.1.1.271). Catalysed by precorrin-4/cobalt-precorrin-4 C11-methyltransferase: GL4_0398.
(7) Cobalt-precorrin 5A => Cobalt-precorrin 5B. Cobalt-precorrin 5A + H2O <=> Cobalt-precorrin 5B + Acetaldehyde (R07772, EC 3.7.1.12). Catalysed by cobalt-precorrin 5A hydrolase: GL4_0399.
(8) Cobalt-precorrin 5B => Cobalt-precorrin 6. Cobalt-precorrin 5B + S-Adenosyl-L-methionine <=> Cobalt-precorrin 6 + S-Adenosyl-L-homocysteine (R07773, EC 2.1.1.195). Catalysed by cobalt-precorrin-5B (C1)-methyltransferase: GL4_0397.
(9) Cobalt-precorrin 6 => Cobalt-dihydro-precorrin 6. Cobalt-precorrin 6 + NADH + H+ <=> Cobalt-dihydro-precorrin 6 + NAD+ (R05812, EC 1.3.1.106). Catalysed by precorrin-6A/cobalt-precorrin-6A reductase: GL4_1273.
(10) Cobalt-dihydro-precorrin 6 => Cobalt-precorrin 7. Cobalt-dihydro-precorrin 6 + S-Adenosyl-L-methionine <=> Cobalt-precorrin 7 + S-Adenosyl-L-homocysteine + CO2 (R07774, EC 2.1.1.196). Catalysed by precorrin-6B C5,15-methyltransferase / cobalt-precorrin-6B C5,C15-methyltransferase: GL4_0400.
(11) Cobalt-precorrin 7 => Cobalt-precorrin 8. Cobalt-precorrin 7 + S-Adenosyl-L-methionine <=> Cobalt-precorrin 8 + S-Adenosyl-L-homocysteine (R07775, EC 2.1.1.289). Catalysed by precorrin-6B C5,15-methyltransferase / cobalt-precorrin-6B C5,C15-methyltransferase: GL4_0400.
(12) Cobalt-precorrin 8 <=> Cobyrinate (R05814, EC 5.4.99.60). Catalysed by precorrin-8X/cobalt-precorrin-8 methylmutase: GL4_0403.
(13) Cobyrinate => Cob(II)yrinate a,c diamide. Cobyrinate + 2 L-Glutamine + 2 ATP + 2 H2O <=> Cob(II)yrinate a,c diamide + 2 L-Glutamate + 2 ADP + 2 Orthophosphate (R05815, EC 6.3.5.11). Catalysed by cobyrinic acid a,c-diamide synthase: GL4_0396.

## Cobalamin biosynthesis, aerobic, uroporphyrinogen III => precorrin 2 => cobyrinate a,c-diamide (module M00925, partly present)
(1) Uroporphyrinogen III => Precorrin 2. Reaction R03194 (GL4_0883), as in step 1 of module M00924.
(2) Precorrin 2 => Precorrin 3A. S-Adenosyl-L-methionine + Precorrin 2 <=> S-Adenosyl-L-homocysteine + Precorrin 3A + H+ (R03948, EC 2.1.1.130). Catalysed by precorrin-2/cobalt-factor-2 C20-methyltransferase: GL4_0402.
(3) Precorrin 3A => Precorrin 3B. Precorrin 3A + Oxygen + NADH + H+ <=> Precorrin 3B + NAD+ + H2O (R05217, EC 1.14.13.83). Catalysed by precorrin-3B synthase: GL4_0404.
(4) Precorrin 3B => Precorrin 4. S-Adenosyl-L-methionine + Precorrin 3B <=> S-Adenosyl-L-homocysteine + Precorrin 4 (R05180, EC 2.1.1.131). Catalysed by precorrin-3B C17-methyltransferase / cobalt-factor III methyltransferase: GL4_0401.
(5) Precorrin 4 => Precorrin 5. S-Adenosyl-L-methionine + Precorrin 4 <=> S-Adenosyl-L-homocysteine + Precorrin 5 (R05181, EC 2.1.1.133). Catalysed by precorrin-4/cobalt-precorrin-4 C11-methyltransferase: GL4_0398.
(6) Precorrin 5 => Precorrin 6X. Reaction R05219.
(7) Precorrin 6X => Precorrin 6Y. Precorrin 6Y + NADP+ <=> Precorrin 6X + NADPH + H+ (R05150, EC 1.3.1.54). Catalysed by precorrin-6A/cobalt-precorrin-6A reductase: GL4_1273.
(8) Precorrin 6Y => Precorrin 8X. 2 S-Adenosyl-L-methionine + Precorrin 6Y <=> 2 S-Adenosyl-L-homocysteine + Precorrin 8X + CO2 (R05149, EC 2.1.1.132). Catalysed by precorrin-6B C5,15-methyltransferase / cobalt-precorrin-6B C5,C15-methyltransferase: GL4_0400.
(9) Precorrin 8X <=> Hydrogenobyrinate (R05177, EC 5.4.99.61). Catalysed by precorrin-8X/cobalt-precorrin-8 methylmutase: GL4_0403.
(10) Hydrogenobyrinate => Hydrogenobyrinate a,c diamide. Hydrogenobyrinate + 2 L-Glutamine + 2 ATP + 2 H2O <=> Hydrogenobyrinate a,c diamide + 2 Orthophosphate + 2 L-Glutamate + 2 ADP (R05224, EC 6.3.5.9). Catalysed by cobyrinic acid a,c-diamide synthase: GL4_0396.
(11) Hydrogenobyrinate a,c diamide => Cob(II)yrinate a,c diamide. Hydrogenobyrinate a,c diamide + Cobalt ion + ATP + H2O <=> Cob(II)yrinate a,c diamide + Orthophosphate + ADP + H+ (R05227, EC 6.6.1.2). Catalysed by cobaltochelatase CobN: GL4_0405; cobaltochelatase CobS: GL4_3298; cobaltochelatase CobT: GL4_3299.

## Heme biosynthesis, plants and bacteria, glutamate => heme (module M00121, partly present)
(1) L-Glutamate => L-Glutamyl-tRNA(Glu). Reaction R05578.
(2) L-Glutamyl-tRNA(Glu) => (S)-4-Amino-5-oxopentanoate. Reaction R04109.
(3) (S)-4-Amino-5-oxopentanoate => 5-Aminolevulinate. 5-Aminolevulinate <=> (S)-4-Amino-5-oxopentanoate (R02272, EC 5.4.3.8). Catalysed by glutamate-1-semialdehyde 2,1-aminomutase: GL4_0217.
(4) 5-Aminolevulinate => Porphobilinogen. 2 5-Aminolevulinate <=> Porphobilinogen + 2 H2O (R00036, EC 4.2.1.24). Catalysed by porphobilinogen synthase: GL4_1962.
(5) Porphobilinogen => Hydroxymethylbilane. 4 Porphobilinogen + H2O <=> Hydroxymethylbilane + 4 Ammonia (R00084, EC 2.5.1.61). Catalysed by hydroxymethylbilane synthase: GL4_0374.
(6) Hydroxymethylbilane => Uroporphyrinogen III. Hydroxymethylbilane <=> Uroporphyrinogen III + H2O (R03165, EC 4.2.1.75). Catalysed by uroporphyrinogen-III synthase: GL4_0375.
(7) Uroporphyrinogen III => Coproporphyrinogen III. Uroporphyrinogen III <=> Coproporphyrinogen III + 4 CO2 (R03197, EC 4.1.1.37). Catalysed by uroporphyrinogen decarboxylase: GL4_0323.
(8) Coproporphyrinogen III => Protoporphyrinogen IX. Coproporphyrinogen III + Oxygen <=> Protoporphyrinogen IX + 2 CO2 + 2 H2O (R03220, EC 1.3.3.3). Catalysed by coproporphyrinogen III oxidase: GL4_2721.
(9) Protoporphyrinogen IX => Protoporphyrin. Protoporphyrinogen IX + 3 Quinone <=> Protoporphyrin + 3 Hydroquinone (R09489, EC 1.3.5.3). Catalysed by menaquinone-dependent protoporphyrinogen oxidase: GL4_2361. Alternatively: Protoporphyrinogen IX + 3 Acceptor <=> Protoporphyrin + 3 Reduced acceptor (R12605, EC 1.3.99.-). Catalysed by protoporphyrinogen IX oxidase: GL4_0324.
(10) Protoporphyrin => Heme. Protoporphyrin + Fe2+ <=> Heme + 2 H+ (R00310, EC 4.98.1.1). Catalysed by protoporphyrin/coproporphyrin ferrochelatase: GL4_3139.

## Cobalamin biosynthesis, cobyrinate a,c-diamide => cobalamin (module M00122, partly present)
(1) Cob(II)yrinate a,c diamide => Adenosyl cobyrinate a,c diamide. 2 ATP + 2 Cob(II)yrinate a,c diamide + [Reduced NADPH---hemoprotein reductase] <=> 2 Triphosphate + 2 Adenosyl cobyrinate a,c diamide + [Oxidized NADPH---hemoprotein reductase] (R12184, EC 2.5.1.17). Catalysed by cob(I)alamin adenosyltransferase: GL4_3332; cob(I)alamin adenosyltransferase: GL4_0410.
(2) Adenosyl cobyrinate a,c diamide => Adenosyl cobyrinate hexaamide. Adenosyl cobyrinate a,c diamide + 4 L-Glutamine + 4 ATP + 4 H2O <=> Adenosyl cobyrinate hexaamide + 4 L-Glutamate + 4 Orthophosphate + 4 ADP (R05225, EC 6.3.5.10). Catalysed by adenosylcobyric acid synthase: GL4_0411.
(3) Adenosyl cobyrinate hexaamide => Adenosyl cobinamide. ATP + Adenosyl cobyrinate hexaamide + (R)-1-Aminopropan-2-ol <=> ADP + Orthophosphate + Adenosyl cobinamide (R07302, EC 6.3.1.10). Catalysed by cobalamin biosynthesis protein CobC: GL4_0413; adenosylcobinamide-phosphate synthase: GL4_0412.
(4) Adenosyl cobinamide => Adenosyl cobinamide phosphate. Adenosyl cobinamide + ATP <=> Adenosyl cobinamide phosphate + ADP (R05221, EC 2.7.1.156). Catalysed by adenosylcobinamide kinase / adenosylcobinamide-phosphate guanylyltransferase: GL4_0409. Alternatively: Adenosyl cobinamide + GTP <=> Adenosyl cobinamide phosphate + GDP (R06558, EC 2.7.1.156). Catalysed by adenosylcobinamide kinase / adenosylcobinamide-phosphate guanylyltransferase: GL4_0409.
* Alternative to steps 3-4: Adenosyl cobyrinate hexaamide => Adenosyl cobinamide phosphate. Adenosyl cobyrinate hexaamide + D-1-Aminopropan-2-ol O-phosphate + ATP <=> Adenosyl cobinamide phosphate + ADP + Orthophosphate (R06529, EC 6.3.1.10). Catalysed by cobalamin biosynthesis protein CobC: GL4_0413; adenosylcobinamide-phosphate synthase: GL4_0412.
(5) Adenosyl cobinamide phosphate => Adenosine-GDP-cobinamide. Adenosyl cobinamide phosphate + GTP <=> Adenosine-GDP-cobinamide + Diphosphate (R05222, EC 2.7.7.62). Catalysed by adenosylcobinamide kinase / adenosylcobinamide-phosphate guanylyltransferase: GL4_0409.
(6) New starting compound: Dimethylbenzimidazole => N1-(5-Phospho-alpha-D-ribosyl)-5,6-dimethylbenzimidazole. Nicotinate D-ribonucleotide + Dimethylbenzimidazole <=> Nicotinate + N1-(5-Phospho-alpha-D-ribosyl)-5,6-dimethylbenzimidazole + H+ (R04148, EC 2.4.2.21). Catalysed by nicotinate-nucleotide--dimethylbenzimidazole phosphoribosyltransferase: GL4_0395.
(7) N1-(5-Phospho-alpha-D-ribosyl)-5,6-dimethylbenzimidazole => alpha-Ribazole. Reaction R04594.
